KBase model GCF_000158275.2: Lysine biosynthesis
Organism: Fusobacterium animalis 7_1
6 reactions and 2 genes.
The model file names no subsystems; reactions are grouped by the subsystem or pathway that their identifiers have in BiGG, VMH, KEGG or MetaCyc, so a group may be only a fragment of its pathway.

reaction | equation | compartment | EC | gene rule | PMID
rxn01972_c0: N6-Acetyl-LL-2,6-diaminoheptanedioate amidohydrolase | H2O + N-acetyl-LL-2,6-diaminopimelate <-> Acetate + LL-2,6-Diaminopimelate | cytosol | 3.5.1.47 | FSDG_RS06365 | -
rxn03012_c0: rxn03012 | L-2-Amino-6-oxopimelate -> H2O + H+ + tetrahydrodipicolinate | cytosol | 3.5.99.- | - | -
rxn02011_c0: UDP-N-acetylmuramoyl-L-alanyl-D-glutamate:(L)-meso-2,6-diaminoheptanedioate gamma-ligase (ADP-forming) | ATP + meso-2,6-Diaminopimelate + UDP-N-acetylmuramoyl-L-alanyl-D-glutamate -> ADP + Phosphate + H+ + UDP-N-acetylmuramoyl-L-alanyl-D-gamma-glutamyl-meso-2-6-diaminopimelate | cytosol | 6.3.2.13 | FSDG_RS06625 | -
rxn03164_c0: UDP-N-acetylmuramoyl-L-alanyl-D-glutamyl-meso-2,6-diaminoheptanedioate:D-alanyl-D-alanine ligase(ADP-forming) | ATP + Ala-Ala + UDP-N-acetylmuramoyl-L-alanyl-D-gamma-glutamyl-meso-2-6-diaminopimelate -> ADP + Phosphate + H+ + UDP-N-acetylmuramoyl-L-alanyl-D-glutamyl-6-carboxy-L-lysyl-D-alanyl- D-alanine | cytosol | 6.3.2.10, 6.3.2.15 | - | -
rxn02929_c0: 2,3,4,5-Tetrahydrodipicolinate:NADP+ oxidoreductase | NADPH + H+ + Dihydrodipicolinate -> NADP + tetrahydrodipicolinate | cytosol | 1.3.1.26 | - | -
rxn00313_c0: meso-2,6-diaminoheptanedioate carboxy-lyase (L-lysine-forming) | H+ + meso-2,6-Diaminopimelate -> CO2 + L-Lysine | cytosol | 4.1.1.20 | - | -

Genes: FSDG_RS06365, FSDG_RS06625